One subsystem of lane122s000601_bin.7.o (franciscozorrilla/soil_auxo), a genome-scale metabolic model of an organism or community that the file does not name: 4 reactions and 3 genes.
The model file names no subsystems; reactions are grouped by the subsystem or pathway that their identifiers have in BiGG, VMH, KEGG or MetaCyc, so a group may be only a fragment of its pathway.

1. Acetaldehyde dehydrogenase (acetylating), EC 1.2.1.10
   Acetaldehyde + Coenzyme A + Nicotinamide adenine dinucleotide <-> Acetyl-CoA + H+ + Nicotinamide adenine dinucleotide - reduced  (cytosol)
   Genes: k141_626847_flag_1_multi_2_0305_len_1910_1

2. Acetyl-CoA synthetase, EC 6.2.1.1
   Acetate + ATP + Coenzyme A -> Acetyl-CoA + AMP + Diphosphate  (cytosol)
   Genes: k141_658762_flag_1_multi_3_0000_len_4048_2

3. D-lactate dehydrogenase, EC 1.1.1.28
   D-Lactate + Nicotinamide adenine dinucleotide <-> H+ + Nicotinamide adenine dinucleotide - reduced + Pyruvate  (cytosol)

4. Sodium transport out via ABC system, EC 3.6.3.15, 3.6.3.7
   ATP [cytosol] + H2O [cytosol] + Sodium [cytosol] -> ADP [cytosol] + H+ [cytosol] + Sodium [extracellular space] + Phosphate [cytosol]
   Genes: k141_498587_flag_1_multi_2_0000_len_1596_2

Genes: k141_626847_flag_1_multi_2_0305_len_1910_1, k141_658762_flag_1_multi_3_0000_len_4048_2, k141_498587_flag_1_multi_2_0000_len_1596_2

Subsystem: Pyruvate metabolism